AGORA2 Escherichia coli P0305260 7: Reactions with no subsystem
Organism: Escherichia coli P0305260 7
38 reactions and 12 genes.

1. ATP synthase (four protons for one ATP), periplasmatic
   ADP [cytosol] + 4 H+ [periplasm] + phosphate [cytosol] => ATP [cytosol] + H2O [cytosol] + 3 H+ [cytosol]

2. cytochrome oxidase bd (ubiquinol-8: 2 protons), periplasmatic
   2 H+ [cytosol] + 0.5 O2 [cytosol] + Ubiquinol-8 [cytosol] => H2O [cytosol] + 2 H+ [periplasm] + Ubiquinone-8 [cytosol]

3. formate dehydrogenase (quinone-8: 2 protons), periplasmatic
   Formate [cytosol] + 3 H+ [cytosol] + Ubiquinone-8 [cytosol] => CO2 [cytosol] + 2 H+ [periplasm] + Ubiquinol-8 [cytosol]

4. FMNH2-dependent monooxygenase, EC 1.14.14.5
   Reduced FMN + Isethionic acid + O2 => FMN + glycolaldehyde + H2O + H+ + Sulfite  (cytosol)
   Genes: ECP03052607_RS05155
   MetaNetX MNXR82815

5. FMNH2-dependent monooxygenase (methanesulfonate), EC 1.14.14.34, 1.14.14.5, 1.14.14.
   Reduced FMN + methanesulfonate + O2 => formaldehyde + FMN + H2O + H+ + Sulfite  (cytosol)
   Genes: ECP03052607_RS05155
   MetaNetX MNXR82816

6. FMNH2-dependent monooxygenase (ethanesulfonate)
   ethanesulfonate + Reduced FMN + O2 => Acetaldehyde + FMN + H2O + H+ + Sulfite  (cytosol)
   Genes: ECP03052607_RS05155
   MetaNetX MNXR82817

7. FMNH2-dependent monooxygenase (butanesulfonate), EC 1.14.14.5
   butanesulfonate + Reduced FMN + O2 => Butanal + FMN + H2O + H+ + Sulfite  (cytosol)
   Genes: ECP03052607_RS05155
   MetaNetX MNXR82818

8. FMN-dependent monooxygenase (hexanesulfonate)
   Reduced FMN + hexanesulfonate + O2 => FMN + H2O + H+ + hexanal + Sulfite  (cytosol)
   Genes: ECP03052607_RS05155
   MetaNetX MNXR94327

9. FMNH2-dependent monooxygenase (sulfoacetate)
   Reduced FMN + O2 + sulfoacetate => FMN + glyoxylate + H2O + H+ + Sulfite  (cytosol)
   Genes: ECP03052607_RS05155
   MetaNetX MNXR82820

10. frdo, EC 1.18.1.2
   Reduced ferredoxin + NADP+ => Oxidized ferredoxin + H+ + NADPH  (cytosol)
   Genes: ECP03052607_RS21270

11. hydrogen:ferredoxin oxidoreductase, EC 1.12.7.2
   Reduced ferredoxin => Oxidized ferredoxin + Hydrogen  (cytosol)

12. hydrogenase (ubiquinone-8: 2 protons), periplasmatic
   Hydrogen [cytosol] + 2 H+ [cytosol] + Ubiquinone-8 [cytosol] => 2 H+ [periplasm] + Ubiquinol-8 [cytosol]

13. Hydrogenase (menaquinone8: 2 protons), periplasmatic
   Hydrogen [cytosol] + 2 H+ [cytosol] + Menaquinone 8 [cytosol] => 2 H+ [periplasm] + Menaquinol 8 [cytosol]

14. Cytochrome oxidase, proton pump (Menaquinol), periplasmatic
   4 H+ [cytosol] + Menaquinol 8 [cytosol] + 0.5 O2 [cytosol] => H2O [cytosol] + 4 H+ [periplasm] + Menaquinone 8 [cytosol]

15. NADH dehydrogenase (menaquinone-8 & 0 protons), EC 1.6.5.3
   H+ + Menaquinone 8 + NADH => Menaquinol 8 + NAD+  (cytosol)
   Genes: ECP03052607_RS06485
   MetaNetX MNXR83428

16. cytochrome oxidase bd (menaquinol-8: 2 protons), periplasmatic
   2 H+ [cytosol] + Menaquinol 8 [cytosol] + 0.5 O2 [cytosol] => H2O [cytosol] + 2 H+ [periplasm] + Menaquinone 8 [cytosol]

17. bio1
   0.0079397 10-Formyltetrahydrofolate + 0.0079397 2-Demethylmenaquinone 8 + 0.0079397 5-Methyltetrahydrofolate + 0.0079397 acyl carrier protein + 0.0018061 Peptidoglycan polymer (n subunits) + 0.0079397 Adenosylcobalamin + 0.26756 L-alanine + 0.0079397 S-Adenosyl-L-methionine + 0.1934 L-arginine + 0.14833 L-asparagine + 0.14833 L-aspartate + 41.2914 ATP + 0.0079397 calcium(2+) + 0.0079397 Chloride + 0.0085871 cardiolipin (tetraoctadecanoyl, n-C18:0) + 0.0085871 cardiolipin (14-methyl-hexadecanoyl, anteiso-C17) + 0.0085871 cardiolipin (15-methyl-hexadecanoyl, iso-C17) + 0.0079397 CoA + 0.0079397 Co2+ + 0.025039 core oligosaccharide lipid A + 0.026124 CTP + 0.0079397 Cu2+ + 0.056954 L-cysteine + 0.013222 dATP + 0.013652 dCTP + 0.013652 dGTP + DNA replication + 0.013222 dTTP + 0.0079397 FAD + 0.0079397 Fe2+ + 0.0079397 Fe3+ + 0.261 L-glutamine + 0.261 L-glutamate + 0.40933 Glycine + 0.0079397 Reduced glutathione + 0.042403 GTP + 41.257 H+ + 0.081948 L-histidine + 0.27043 L-isoleucine + 0.0079397 potassium + 0.02504 KDO(2)-lipid IV(A) with laurate + 0.34746 L-leucine + 0.3237 L-lysine + 0.1135 L-methionine + 0.0079397 magnesium + 0.0079397 Mn2+ + 0.0079397 Menaquinone 8 + 0.0079397 NAD+ + 0.0079397 NADP+ + 0.0085871 phosphatidylethanolamine (dioctadecanoyl, n-C18:0) + 0.0085871 Phosphatidylethanolamine (14-methyl-hexadecanoyl, anteiso-C17) + 0.0085871 Phosphatidylethanolamine (15-methyl-hexadecanoyl, iso-C17) + 0.0085871 Phosphatidylglycerol (dioctadecanoyl, n-C18:0) + 0.0085871 Phosphatidylglycerol (14-methyl-hexadecanoyl, anteiso-C17) + 0.0085871 Phosphatidylglycerol (15-methyl-hexadecanoyl, iso-C17) + 0.17619 L-phenylalanine + 0.0079397 Protoheme + 0.16103 L-proline + Protein biosynthesis + 0.0079397 Putrescine + 0.0079397 Pyridoxal 5-phosphate + 0.0079397 Ubiquinone-8 + 0.0079397 Riboflavin + RNA transcription + 0.21675 L-serine + 0.0079397 Siroheme + 0.0079397 sulfate + 0.0079397 Spermidine + 0.0079397 5,6,7,8-Tetrahydrofolate + 0.0079397 Thiamine diphosphate + 0.18684 L-threonine + 0.054496 L-tryptophan + 0.11104 L-tyrosine + 0.0018061 Undecaprenyl diphosphate + 0.028225 UTP + 0.30772 L-valine + 0.0079397 Zinc => 0.0072242 Peptidoglycan polymer (n-1 subunits) + 41.257 ADP + 0.0079397 apoprotein + Produced biomass + 0.0079397 Cobinamide + 0.0079397 5,6-Dimethylbenzimidazole + 45.354 H2O + 41.2491 phosphate + 0.18489 Diphosphate  (cytosol)

18. Dimethyl sulfoxide reductase (Menaquinol 8), EC 1.8.5.3
   Dimethyl sulfoxide + Menaquinol 8 => Dimethyl sulfide + H2O + Menaquinone 8  (cytosol)
   Genes: ECP03052607_RS04955 and ECP03052607_RS04945 and ECP03052607_RS04950
   MetaNetX MNXR26703

19. Dimethyl sulfoxide reductase (Menaquinol), periplasmatic
   Dimethyl sulfoxide [periplasm] + Menaquinol 8 [cytosol] => Dimethyl sulfide [periplasm] + H2O [periplasm] + Menaquinone 8 [cytosol]

20. Ammonia-forming cytochrome c nitrite reductase, periplasmic (Menaquinol), periplasmatic
   2 H+ [periplasm] + 3 Menaquinol 8 [cytosol] + Nitrite [periplasm] => 2 H2O [periplasm] + 3 Menaquinone 8 [cytosol] + Ammonium [periplasm]

21. Nitrate reductase (Menaquinol-8), periplasmatic
   2 H+ [cytosol] + Menaquinol 8 [cytosol] + Nitrate [cytosol] => H2O [cytosol] + 2 H+ [periplasm] + Menaquinone 8 [cytosol] + Nitrite [cytosol]

22. nitrite Reductase (NADH), EC 1.7.1.15
   5 H+ + 3 NADH + Nitrite => 2 H2O + 3 NAD+ + Ammonium  (cytosol)
   Genes: 1116081.3.3561_49.peg
   MetaNetX MNXR83471

23. Nitrite reductase (NADP), EC 1.7.1.4
   5 H+ + 3 NADPH + Nitrite => 2 H2O + 3 NADP+ + Ammonium  (cytosol)
   Genes: 1116081.3.3561_49.peg
   MetaNetX MNXR83472

24. Cytochrome c nitrite reductase, EC 1.7.2.2
   6 Ferricytochrome c + 2 H2O + Ammonium <=> 6 Ferrocytochrome C + 8 H+ + Nitrite  (cytosol)
   Genes: ECP03052607_RS22040
   MetaNetX MNXR93873

25. Respiratory nitrate reductase, periplasmic (Menaquinol), periplasmatic
   Menaquinol 8 [cytosol] + Nitrate [periplasm] => H2O [periplasm] + Menaquinone 8 [cytosol] + Nitrite [periplasm]

26. Ammonia-forming cytochrome c nitrite reductase, periplasmic (Ubiquinol), periplasmatic
   2 H+ [periplasm] + Nitrite [periplasm] + 3 Ubiquinol-8 [cytosol] => 2 H2O [periplasm] + Ammonium [periplasm] + 3 Ubiquinone-8 [cytosol]

27. Trimethylamine N-oxide reductase (menaquinol 8), EC 1.6.6.9
   H+ + Menaquinol 8 + Trimethylamine N-oxide => H2O + Menaquinone 8 + trimethylamine  (cytosol)
   Genes: ECP03052607_RS04955 and ECP03052607_RS04945 and ECP03052607_RS04950
   MetaNetX MNXR26708

28. Trimethylamine N-oxide reductase menaquinol 8 (extracellular) irreversible, periplasmatic
   H+ [periplasm] + Menaquinol 8 [cytosol] + Trimethylamine N-oxide [periplasm] => H2O [periplasm] + Menaquinone 8 [cytosol] + trimethylamine [periplasm]

29. Trimethylamine N-oxide reductase demethylmenaquinol 8 (extracellular), periplasmatic
   2-Demethylmenaquinol 8 [cytosol] + H+ [periplasm] + Trimethylamine N-oxide [periplasm] <=> 2-Demethylmenaquinone 8 [cytosol] + H2O [periplasm] + trimethylamine [periplasm]

30. Hydrogenase (Demethylmenaquinone-8: 2 protons), EC 1.12.99.6
   2-Demethylmenaquinone 8 + Hydrogen => 2-Demethylmenaquinol 8  (cytosol)
   Genes: (ECP03052607_RS05350 or ECP03052607_RS16320) and (ECP03052607_RS05355 or ECP03052607_RS16305)
   MetaNetX MNXR69268

31. Dimethyl sulfoxide reductase (Demethylmenaquinol 8), EC 1.8.5.3
   2-Demethylmenaquinol 8 + Dimethyl sulfoxide => 2-Demethylmenaquinone 8 + Dimethyl sulfide + H2O  (cytosol)
   Genes: ECP03052607_RS04945 and ECP03052607_RS04955 and ECP03052607_RS04950
   MetaNetX MNXR26772

32. NADH dehydrogenase (demethylmenaquinone-8 & 0 protons), EC 1.6.5.3
   2-Demethylmenaquinone 8 + H+ + NADH => 2-Demethylmenaquinol 8 + NAD+  (cytosol)
   Genes: ECP03052607_RS06485
   MetaNetX MNXR26765

33. Dimethyl sulfoxide reductase (2-demethylmenaquinone), periplasmatic
   2-Demethylmenaquinol 8 [cytosol] + Dimethyl sulfoxide [periplasm] => 2-Demethylmenaquinone 8 [cytosol] + Dimethyl sulfide [periplasm] + H2O [periplasm]

34. Trimethylamine N-oxide reductase (demethylmenaquinol 8), EC 1.6.6.9
   2-Demethylmenaquinol 8 + H+ + Trimethylamine N-oxide => 2-Demethylmenaquinone 8 + H2O + trimethylamine  (cytosol)
   Genes: ECP03052607_RS04950 and ECP03052607_RS04955 and ECP03052607_RS04945
   MetaNetX MNXR26771

35. NADH dehydrogenase (ubiquinone-8 ), EC 1.6.5.3
   H+ + NADH + Ubiquinone-8 => NAD+ + Ubiquinol-8  (cytosol)
   Genes: ECP03052607_RS06485
   MetaNetX MNXR83430

36. NADH dehydrogenase (ubiquinone-8 & 3.5 protons), periplasmatic
   4.5 H+ [cytosol] + NADH [cytosol] + Ubiquinone-8 [cytosol] => 3.5 H+ [periplasm] + NAD+ [cytosol] + Ubiquinol-8 [cytosol]

37. Nitrate reductase (Ubiquinol-8), periplasmatic
   2 H+ [cytosol] + Nitrate [cytosol] + Ubiquinol-8 [cytosol] => H2O [cytosol] + 2 H+ [periplasm] + Nitrite [cytosol] + Ubiquinone-8 [cytosol]

38. Respiratory nitrate reductase, periplasmic (Ubiquinol), periplasmatic
   Nitrate [periplasm] + Ubiquinol-8 [cytosol] => H2O [periplasm] + Nitrite [periplasm] + Ubiquinone-8 [cytosol]

Genes: ECP03052607_RS04955, ECP03052607_RS04945, ECP03052607_RS04950, ECP03052607_RS05155, ECP03052607_RS21270, ECP03052607_RS05350, ECP03052607_RS16320, ECP03052607_RS05355, ECP03052607_RS16305, ECP03052607_RS06485, 1116081.3.3561_49.peg, ECP03052607_RS22040